Fatty acid elongation in Lactobacillus taiwanensis
Subsystem of Lactobacillus taiwanensis strain 111u (Tjmoutinho/Lactobacillus), a genome-scale metabolic model of Lactobacillus taiwanensis. It holds 6 reactions and 1 gene.
The model file names no subsystems; reactions are grouped by the subsystem or pathway that their identifiers have in BiGG, VMH, KEGG or MetaCyc, so a group may be only a fragment of its pathway.

1. Hexanoyl-CoA:acetyl-CoA C-acyltransferase (rxn03248_c), EC 2.3.1.16
   Acetyl-CoA + Hexanoyl-CoA <=> CoA + 3-Oxooctanoyl-CoA  (cytosol)
   Genes: 508451_._15_._peg_._1676

2. Octanoyl-CoA:acetyl-CoA C-acyltransferase (rxn02680_c), EC 2.3.1.16
   Acetyl-CoA + Octanoyl-CoA <=> CoA + 3-Oxodecanoyl-CoA  (cytosol)
   Genes: 508451_._15_._peg_._1676

3. myristoyl-CoA:acetylCoA C-myristoyltransferase (rxn02804_c), EC 2.3.1.155, 2.3.1.16
   Acetyl-CoA + Myristoyl-CoA <=> CoA + 3-Oxopalmitoyl-CoA  (cytosol)
   Genes: 508451_._15_._peg_._1676

4. Decanoyl-CoA:acetyl-CoA C-acyltransferase (rxn03243_c), EC 2.3.1.16
   Acetyl-CoA + Decanoyl-CoA <=> CoA + 3-Oxododecanoyl-CoA  (cytosol)
   Genes: 508451_._15_._peg_._1676

5. butanoyl-CoA:acetyl-CoA C-butanoyltransferase (rxn00874_c), EC 2.3.1.16, 2.3.1.9
   Acetyl-CoA + Butyryl-CoA <=> CoA + 3-Oxohexanoyl-CoA  (cytosol)
   Genes: 508451_._15_._peg_._1676 or 508451_._15_._peg_._1676

6. Lauroyl-CoA:acetyl-CoA C-acyltransferase (rxn06510_c), EC 2.3.1.16
   Acetyl-CoA + Lauroyl-CoA <=> CoA + 3-Oxotetradecanoyl-CoA  (cytosol)
   Genes: 508451_._15_._peg_._1676